SRR9220044.asm1 (Gibbons-Lab/2021_microbiome_course_data): Aromatic Compounds Degradation, B Ketoadipate pathway
Organism: an organism or community that the file does not name
5 reactions and 1 gene.
The model file names no subsystems; reactions are grouped by the subsystem or pathway that their identifiers have in BiGG, VMH, KEGG or MetaCyc, so a group may be only a fragment of its pathway.

1. Protocatechuate 3 4 dioxygenase (PCADYOX), EC 1.13.11.3
   3,4-Dihydroxybenzoate + O2 => Cis,cis-Butadiene-1,2,4-tricarboxylate + 2 H+  (cytosol)
   Rhea 10084, 10085; KEGG R01631; MetaNetX MNXR102399

2. 3 carboxy cis cis muconate cycloisomerase (MUCCY_kt), EC 5.5.1.2
   Cis,cis-Butadiene-1,2,4-tricarboxylate + H+ => 4-Carboxymuconolactone  (cytosol)
   Rhea 23656, 23657; KEGG R03307; MetaNetX MNXR101765

3. 4-CARBOXYMUCONOLACTONE-DECARBOXYLASE-RXN (4CMLCL_kt), EC 4.1.1.44
   4-Carboxymuconolactone + H+ => 5-Oxo-4,5-dihydrofuran-2-acetate + CO2  (cytosol)
   Genes: k141_182_6
   KEGG R03470; MetaNetX MNXR94999

4. 3-oxoadipate enol-lactone hydrolase (OXOAEL), EC 3.1.1.24
   5-Oxo-4,5-dihydrofuran-2-acetate + H2O => 3-Oxoadipate + H+  (cytosol)
   Rhea 10184, 10185; KEGG R02991; MetaNetX MNXR102247

5. 3-oxoadipate CoA-transferase (3OADPCOAT), EC 2.8.3.6
   3-Oxoadipate + Succinyl-CoA => 3-Oxoadipyl-CoA + Succinate  (cytosol)
   Rhea 12048, 12049; KEGG R02990; MetaNetX MNXR94940